kegg:One carbon pool by folate in Pseudomonas putida KT2440
Subsystem of Pseudomonas putida KT2440 (brsynth/rptools), a genome-scale metabolic model of Pseudomonas putida KT2440. It holds 11 reactions and 14 genes.

- (6R)-5,10-methylenetetrahydrofolate + H2O + glycine <-> L-serine + (6S)-5,6,7,8-tetrahydrofolate in the cytoplasm. R33AD4AE6 (EC 2.1.2.1), encoded by GLYA1_PSEPK or GLYA2_PSEPK. Rhea 15481, 15482; KEGG R00945; MetaNetX MNXR100142.
- H(+) + 7,8-dihydrofolate + NADPH <-> NADP(+) + (6S)-5,6,7,8-tetrahydrofolate in the cytoplasm. R5148B89F (EC 1.5.1.3), encoded by Q88CP8_PSEPK. Rhea 15009, 15010; KEGG R00939; MetaNetX MNXR97401.
- (6R)-5,10-methylenetetrahydrofolate + NADP(+) <-> 5,10-methenyltetrahydrofolate + NADPH in the cytoplasm. R543D9FD7 (EC 1.5.1.5), encoded by FOLD1_PSEPK or FOLD2_PSEPK. Rhea 22812, 22813; KEGG R01220; MetaNetX MNXR101749.
- H(+) + (6S)-10-formyltetrahydrofolate <-> H2O + 5,10-methenyltetrahydrofolate in the cytoplasm. R96290CDA (EC 1.5.1.15, 3.5.4.9), encoded by FOLD1_PSEPK or FOLD2_PSEPK. Rhea 23700, 23701; KEGG R01655; MetaNetX MNXR101748.
- (6S)-10-formyltetrahydrofolate + 5-amino-1-(5-phospho-D-ribosyl)imidazole-4-carboxamide <-> 5-formamido-1-(5-phospho-D-ribosyl)imidazole-4-carboxamide(2-) + (6S)-5,6,7,8-tetrahydrofolate in the cytoplasm. R52A90450 (EC 2.1.2.3), encoded by PUR9_PSEPK. Rhea 22192, 22193; KEGG R04560; MetaNetX MNXR95639.
- H(+) + N(2)-formyl-N(1)-(5-phospho-D-ribosyl)glycinamide(2-) + (6S)-5,6,7,8-tetrahydrofolate <-> (6S)-10-formyltetrahydrofolate + N(1)-(5-phospho-D-ribosyl)glycinamide(1-) in the cytoplasm. RA6E23FBB (EC 2.1.2.2), encoded by Q88MB0_PSEPK. Rhea 15053, 15054; KEGG R04325; MetaNetX MNXR99623.
- H2O + (6S)-10-formyltetrahydrofolate -> H(+) + formate + (6S)-5,6,7,8-tetrahydrofolate in the cytoplasm. R288C7600 (EC 3.5.1.10), encoded by Q88LI9_PSEPK or Q88N49_PSEPK or Q88R07_PSEPK. Rhea 19833, 19834; KEGG R00944; MetaNetX MNXR99669.
- homocysteine zwitterion + (6S)-5-methyl-5,6,7,8-tetrahydrofolate <-> L-methionine + (6S)-5,6,7,8-tetrahydrofolate in the cytoplasm. RD2EBF8F3 (EC 2.1.1.13), encoded by Q88KB5_PSEPK. Rhea 11172, 11173; KEGG R00946; MetaNetX MNXR101481.
- (6S)-10-formyltetrahydrofolate + L-Methionyl-tRNA -> H(+) + (6S)-5,6,7,8-tetrahydrofolate + fMet-tRNA(fMet) in the cytoplasm. RDF8A7C47 (EC 2.1.2.9), encoded by FMT_PSEPK. KEGG R03940; MetaNetX MNXR99604.
- H(+) + (6R)-5,10-methylenetetrahydrofolate + NADPH -> (6S)-5-methyl-5,6,7,8-tetrahydrofolate + NADP(+) in the cytoplasm. R5D0422A3 (EC 1.5.1.20), encoded by Q88D51_PSEPK. Rhea 19817, 19818; KEGG R01224; MetaNetX MNXR101752.
- (6R)-5,10-methylenetetrahydrofolate + dUMP -> dTMP + 7,8-dihydrofolate in the cytoplasm. RD838F4FB (EC 2.1.1.45), encoded by TYSY_PSEPK. Rhea 12104, 12105; KEGG R02101; MetaNetX MNXR104889.